Cardiolipin Biosynthesis CL(i-15:0/i-19:0/20:0/24:0) (PW613079)

Organism: Bos taurus
Category: Metabolic
Propagated by homology from PW496037

Description
Cardiolipin (CL) is an important component of the inner mitochondrial membrane where it constitutes about 20% of the total lipid composition. It is essential for the optimal function of numerous enzymes that are involved in mitochondrial energy metabolism (Wikipedia). Cardiolipin biosynthesis occurs mainly in the mitochondria, but there also exists an alternative synthesis route for CDP-diacylglycerol that takes place in the endoplasmic reticulum. This second route may supplement this pathway. All membrane-localized enzymes are coloured dark green in the image. First, dihydroxyacetone phosphate (or glycerone phosphate) from glycolysis is used by the cytosolic enzyme glycerol-3-phosphate dehydrogenase [NAD(+)] to synthesize sn-glycerol 3-phosphate. Second, the mitochondrial outer membrane enzyme glycerol-3-phosphate acyltransferase esterifies an acyl-group to the sn-1 position of sn-glycerol 3-phosphate to form 1-acyl-sn-glycerol 3-phosphate (lysophosphatidic acid or LPA). Third, the enzyme 1-acyl-sn-glycerol-3-phosphate acyltransferase converts LPA into phosphatidic acid (PA or 1,2-diacyl-sn-glycerol 3-phosphate) by esterifying an acyl-group to the sn-2 position of the glycerol backbone. PA is then transferred to the inner mitochondrial membrane to continue cardiolipin synthesis. Fourth, magnesium-dependent phosphatidate cytidylyltransferase catalyzes the conversion of PA into CDP-diacylglycerol. Fifth, CDP-diacylglycerol--glycerol-3-phosphate 3-phosphatidyltransferase synthesizes phosphatidylglycerophosphate (PGP). Sixth, phosphatidylglycerophosphatase and protein-tyrosine phosphatase dephosphorylates PGP to form phosphatidylglycerol (PG). Last, cardiolipin synthase catalyzes the synthesis of cardiolipin by transferring a phosphatidyl group from a second CDP-diacylglycerol to PG. It requires a divalent metal cation cofactor.

Reactions among these elements
1. Dihydroxyacetone phosphate + NADH => Glycerol 3-phosphate + NAD; catalysed by Glycerol-3-phosphate dehydrogenase [NAD(+)], cytoplasmic (GPD1)
2. Isopentadecanoyl-CoA + Glycerol 3-phosphate => Coenzyme A + LysoPA(i-15:0/0:0); catalysed by Glycerol-3-phosphate acyltransferase

Proteins
Glycerol-3-phosphate dehydrogenase [NAD(+)], cytoplasmic (GPD1, Q5EA88); Glycerol-3-phosphate dehydrogenase [NAD(+)], cytoplasmic (GPD1, Q2HJE6); Phosphatidate cytidylyltransferase 2 (CDS2, A0JNC1); CDP-diacylglycerol--glycerol-3-phosphate 3-phosphatidyltransferase, mitochondrial (PGS1, Q2KJ28); Glycerol-3-phosphate acyltransferase; 1-Acyl-sn-glycerol-3-phosphate acyltransferase epsilon; Phosphatidylglycerophosphatase and protein-tyrosine phosphatase 1; Cardiolipin synthase

Genes in the diagram
GPAM, AGPAT4, PTPMT1, CRLS1

Metabolites
CDP-DG(20:0/24:0); CDP-DG(i-15:0/i-19:0); Coenzyme A; Cytidine monophosphate; Cytidine triphosphate; Dihydroxyacetone phosphate; Glycerol 3-phosphate; Hydrogen Ion; Isononadecanoyl-CoA; Isopentadecanoyl-CoA; LysoPA(i-15:0/0:0); NAD; NADH; PG(16:0/16:0); Phosphate; Pyrophosphate; Water